Naphthalene degradation - Geobacillus sp. WCH70
KEGG pathway gwc00626
Organism: Geobacillus sp. WCH70 (Prokaryotes > Bacteria > Bacilli > Geobacillus)
Projected from a reference pathway through KEGG orthologs, so not all of it need apply to this organism.
Class: Metabolism > Xenobiotics biodegradation and metabolism

## Reactions
  1-Hydroxymethylnaphthalene => 1-Naphthaldehyde. 1-Hydroxymethylnaphthalene + NAD+ <=> 1-Naphthaldehyde + NADH + H+ (R06917, EC 1.1.1.1). Catalysed by alcohol dehydrogenase, propanol-preferring: GWCH70_0885.
  (2-Naphthyl)methanol => 2-Naphthaldehyde. (2-Naphthyl)methanol + NAD+ <=> 2-Naphthaldehyde + NADH + H+ (R06927, EC 1.1.1.1). Catalysed by alcohol dehydrogenase, propanol-preferring: GWCH70_0885.
